One subsystem of 521097.5 (emmamglass/PATHGENN), a genome-scale metabolic model of Capnocytophaga ochracea DSM 7271: 3 reactions and 3 genes.
The model file names no subsystems; reactions are grouped by the subsystem or pathway that their identifiers have in BiGG, VMH, KEGG or MetaCyc, so a group may be only a fragment of its pathway.
The model names genes by KEGG entries, such as coc:Coch_1856. These are probably homologs, not this organism's own genes.

- 3-phosphoadenylylsulfate + H2O → APS + Phosphate in the cytosol. 3'-Phospho-5'-Adenylyl Sulfate 3'-Phosphohydrolase (EC 3.1.3.7), encoded by coc:Coch_1856.
- 3-phosphoadenylylsulfate + trdrd ⇌ Adenosine 3-5-bisphosphate + H+ + Sulfite + trdox in the cytosol. Phosphoadenylyl-Sulfate Reductase (Thioredoxin) (EC 1.8.4.8), encoded by coc:Coch_1226.
- Homocysteine + H2O → NH3 + H+ + 2-Oxobutyrate + H2S in the cytosol. L-Homocysteine Hydrogen-Sulfide-Lyase (Deaminating; 2-Oxobutanoate-Forming) (EC 4.4.1.2), encoded by coc:Coch_1685.

Genes: coc:Coch_1856, coc:Coch_1226, coc:Coch_1685

Subsystem: Sulfur metabolism